AGORA 1.03 Bacillus mojavensis RO-H-1 = KCTC3706: Biotin metabolism
Organism: Bacillus mojavensis RO-H-1 = KCTC3706
8 reactions and 10 genes.

1. 8-amino-7-oxononanoate synthase (AOXSr), EC 2.3.1.47
   L-alanine + proton + Pimeloyl-CoA ⇌ 8-Amino-7-oxononanoate + carbon dioxide + Coenzyme A  (cytosol)
   Genes: g.206745.CDS.3832

2. adenosylmethionine-8-amino-7-oxononanoate transaminase (AMAOTr), EC 2.6.1.62
   8-Amino-7-oxononanoate + S-Adenosyl-L-methionine ⇌ S-Adenosyl-4-methylthio-2-oxobutanoate + 7,8-Diaminononanoate  (cytosol)
   Genes: 1051501.3.peg.2234 or 1051501.3.peg.51

3. dethiobiotin synthase (DBTS), EC 6.3.3.3
   ATP + carbon dioxide + 7,8-Diaminononanoate → ADP + Dethiobiotin + 3 proton + hydrogenphosphate  (cytosol)
   Genes: 1051501.3.peg.49

4. Biotin synthase (BTS4), EC 2.8.1.6
   S-Adenosyl-L-methionine + Dethiobiotin + Sulfur → Biotin + 5-Deoxyadenosine + proton + L-methionine  (cytosol)
   Genes: 1051501.3.peg.48

5. 8-amino-7-oxononanoate synthase (pimeloyl-ACP) (AOXSr2), EC 2.3.1.47
   L-alanine + proton + Pimeloyl-ACP ⇌ 8-Amino-7-oxononanoate + acyl carrier protein + carbon dioxide  (cytosol)
   Genes: 1051501.3.peg.50

6. biotin-[acetyl-CoA-carboxylase] ligase, irreversible (BACCLi)
   Biotinyl-5-AMP + Diphosphate → ATP + Biotin + proton  (cytosol)
   Genes: g.206745.CDS.2063

7. biotin-carboxyl-carrier-protein:carbon-dioxide ligase (ADP-forming) (BTNCLi)
   Holocarboxylase (biotin covalent bound to Lys residue of apoC) + ATP + Bicarbonate → ADP + Carboxybiotin-carboxyl-carrier protein + proton + hydrogenphosphate  (cytosol)
   Genes: g.206745.CDS.3859 and g.206745.CDS.2063 and g.206745.CDS.2063 and g.206745.CDS.3147

8. Biotinidase (Biotin) (BTND1), EC 3.5.1.12
   Biocytin + Water → Biotin + L-lysinium(1+)  (cytosol)
   Genes: g.206745.CDS.2432